thiazole component of thiamine diphosphate biosynthesis I in an organism or community that the file does not name
Subsystem of GCA_000297775.1 (dienerlab/2026_strain_course), a genome-scale metabolic model of an organism or community that the file does not name. It holds 3 reactions and 2 genes.

1. 1-Deoxy-D-xylulose-5-phosphate pyruvate-lyase (carboxylating) (rxn03909_c0), EC 2.2.1.7
   H+ + Pyruvate + Glyceraldehyde3-phosphate => CO2 + 1-deoxy-D-xylulose5-phosphate  (cytosol)
   Genes: JH815517_1_151
   KEGG R05636; MetaNetX MNXR97831

2. RXN-9787 (rxn25837_c0), EC 2.8.1.7
   L-Cysteine + a [ThiI sulfur-carrier protein]-L-cysteine => L-Alanine + a ThiI persulfide  (cytosol)
   Genes: JH815513_1_408

3. RXN-9788 (rxn25838_c0), EC 2.8.1.7
   2 Reducedferredoxin + a ThiI persulfide + Adenylated-ThiS-Proteins => AMP + 2 Oxidizedferredoxin + a [ThiI sulfur-carrier protein]-L-cysteine + C-terminal Gly-NH-CH(2)-C(O)SH residue  (cytosol)
   Genes: JH815513_1_408

Genes: JH815517_1_151, JH815513_1_408